1759399.3 (emmamglass/PATHGENN): Carbon fixation in photosynthetic organisms
Organism: Streptococcus sp. A12
3 reactions and 3 genes.
The model file names no subsystems; reactions are grouped by the subsystem or pathway that their identifiers have in BiGG, VMH, KEGG or MetaCyc, so a group may be only a fragment of its pathway.
Identifiers like apv:Apar_0129 are KEGG genes, often of other species, which seem to stand in for this genome's matching genes.

1. Transketolase, Putative (rxn31366_c), EC 2.2.1.1
   D-fructose-6-phosphate + Glyceraldehyde3-phosphate <=> D-Erythrose4-phosphate + D-Xylulose5-phosphate  (cytosol)
   Genes: apv:Apar_0129

2. Sedoheptulose 1,7-Bisphosphate D-Glyceraldehyde-3-Phosphate-Lyase (rxn31868_c), EC 4.1.2.-, 4.1.2.13
   Glycerone-phosphate + D-Erythrose4-phosphate <=> Sedoheptulose 1,7-bisphosphate  (cytosol)
   Genes: stra:ATM98_08420

3. D-fructose-6-phosphate D-erythrose-4-phosphate-lyase (adding phosphate, acetyl-phosphate-forming) (rxn15060_c), EC 4.1.2.22
   6-O-phosphonato-beta-D-fructofuranose + Phosphate => Acetylphosphate + H2O + D-Erythrose4-phosphate  (cytosol)
   Genes: stra:ATM98_05190